Cardiolipin Biosynthesis CL(12:0/12:0/20:0/24:0) (SMP0005259, PW006057)

Organism: Saccharomyces cerevisiae
Category: Metabolic

Description:
The biosynthesis of cardiolipin (CL) begins in the endoplasmic reticulum. Glycerone phosphate interacts with an NADPH resulting in the release of NADP and glycerol 3-phosphate. Glycerol 3-phosphate reacts with glycerol-3-phosphate O-acyltransferase resulting in the release of 1-acyl-sn-glycerol 3-phosphate (lysophosphatidic acid or LysoPA). The resulting compound reacts with an acyl-CoA via lysophosphatidate acyltransferase, resulting in the release of a phosphatidic acid (PA or 1,2-diacyl-sn-glycerol 3-phosphate). Phosphatidic acid is transported to the mitochondrial outer membrane. Once in, it gets transported into the mitochondrial inner membrane. The phosphatidic acid reacts with cytidine triphosphate through a phosphatidate cytidyltransferase resulting in the release of a CDP-diacylglycerol (CDP-DG). The resulting compound reacts with a glycerol 3-phosphate through a CDP-diacylglycerol-glycerol-3-phosphate 3-phosphatidyltransferase resulting in the release of cytidine monophosphate and phosphatidylglycerophosphate (PGP). PGP reacts with phosphatidylglycerophosphatase GEP4 resulting in the release of phosphatidylglycerol (PG). PG reacts with a CDP-DG through a cardiolipin synthase resulting in the release of CL and cytidine monophosphate. Cardiolipin remodelling begins with the removal of an acyl chain to form 1-monolysocardiolipin (1-MLCL) via the lipase Cld1p. This is followed by the enzyme Taz1p transferring an acyl chain from a phospholipid (e.g. phosphatidylcholine) to reform cardiolipin.

Proteins:
Glycerol-3-phosphate O-acyltransferase 2 (GPT2, P36148); Glycerol-3-phosphate O-acyltransferase 1 (SCT1, P32784); acyl-CoA:lyso-phospholipid acyltransferase (ALE1, Q08548); Probable 1-acyl-sn-glycerol-3-phosphate acyltransferase (SLC1, P33333); Lipase 4 (TGL4, P36165); Lysophosphatidic acid:oleoyl-CoA acyltransferase 1 (LOA1, Q06508); Lipase 5 (TGL5, Q12043); CDP-diacylglycerol--glycerol-3-phosphate 3-phosphatidyltransferase (PGS1, P25578); Phosphatidate cytidylyltransferase, mitochondrial (TAM41, P53230); Phosphatidylglycerophosphatase GEP4, mitochondrial (GEP4, P38812); Protein UPS1, mitochondrial (UPS1, Q05776); Mitochondrial distribution and morphology protein 34 (MDM34, P53083); Phosphatidate cytidylyltransferase (CDS1, P38221); Mitochondrial distribution and morphology protein 35 (MDM35, O60200); Maintenance of mitochondrial morphology protein 1 (MMM1, P41800); Mitochondrial distribution and morphology protein 10 (MDM10, P18409); Mitochondrial distribution and morphology protein 12 (MDM12, Q92328); Cardiolipin synthase (CMP-forming) (CRD1, Q07560); lipase Cldp1 (CENPK1137D_3078, N1P9W4); transacylase Taz1p (CENPK1137D_1833, N1NWI7)

Metabolites:
(2E)-Hexadecenoyl-CoA; 1-MLCL(0:0/12:0/20:0/24:0); 1-palmitoylglycerol 3-phosphate; 2-MLCL(12:0/20:0/24:0/0:0); CDP-DG(12:0/12:0); CDP-DG(20:0/24:0); CL(12:0/12:0/20:0/24:0); Coenzyme A; Cytidine monophosphate; Cytidine triphosphate; Glycerol 3-phosphate; Glycerone phosphate; Hydrogen Ion; NADP; NADPH; PA(12:0/12:0); PG(12:0/12:0); PGP(12:0/12:0); Palmityl-CoA; Phosphate; Pyrophosphate; Water

Reactions and transport:
1. Hydrogen Ion + Glycerone phosphate + NADPH => NADP + Glycerol 3-phosphate
2. (2E)-Hexadecenoyl-CoA + Glycerol 3-phosphate => Coenzyme A + 1-palmitoylglycerol 3-phosphate; catalysed by Glycerol-3-phosphate O-acyltransferase (GPT2, SCT1)
3. Palmityl-CoA + 1-palmitoylglycerol 3-phosphate => Coenzyme A + PA(12:0/12:0); catalysed by oleoyl-CoA: lysophosphatidate acyltransferase (LOA1, ALE1, TGL4, SLC1, TGL5)
4. Transport: PA(12:0/12:0) [Endoplasmic Reticulum] => PA(12:0/12:0) [Mitochondrial Outer Membrane]; transporter: ERMES COMPLEX (MMM1, MDM12, MDM10, MDM34)
5. Transport: PA(12:0/12:0) [Mitochondrial Outer Membrane] => PA(12:0/12:0) [Inner Membrane]; transporter: Ups1/Mdm35p heterodimer (UPS1, MDM35)
6. Cytidine triphosphate + Hydrogen Ion + PA(12:0/12:0) => CDP-DG(12:0/12:0) + Pyrophosphate; catalysed by Phosphatidate cytidylyltransferase (CDS1, TAM41); EC 2.7.7.41
7. CDP-DG(12:0/12:0) + Glycerol 3-phosphate => Cytidine monophosphate + PGP(12:0/12:0) + Hydrogen Ion; catalysed by CDP-diacylglycerol--glycerol-3-phosphate 3-phosphatidyltransferase (PGS1); EC 2.7.8.5
8. Water + PGP(12:0/12:0) => PG(12:0/12:0) + Phosphate; catalysed by Phosphatidylglycerophosphatase GEP4, mitochondrial (GEP4); EC 3.1.3.27
9. PG(12:0/12:0) + CDP-DG(20:0/24:0) => Cytidine monophosphate + Hydrogen Ion + CL(12:0/12:0/20:0/24:0); catalysed by Cardiolipin synthase (CMP-forming) (CRD1); EC 2.7.8.41
10. CL(12:0/12:0/20:0/24:0) => CL(12:0/12:0/20:0/24:0) (the change is not specified)
11. CL(12:0/12:0/20:0/24:0) => 1-MLCL(0:0/12:0/20:0/24:0); catalysed by lipase Cldp1 (CENPK1137D_3078)
12. 1-MLCL(0:0/12:0/20:0/24:0) => 2-MLCL(12:0/20:0/24:0/0:0)
13. 2-MLCL(12:0/20:0/24:0/0:0) => 2-MLCL(12:0/20:0/24:0/0:0) (the change is not specified)
14. 2-MLCL(12:0/20:0/24:0/0:0) => CL(12:0/12:0/20:0/24:0); catalysed by transacylase Taz1p (CENPK1137D_1833)